pcLactis_Model (pcLactis): Translation (part 40 of 52)
Organism: Lactococcus cremoris subsp. cremoris MG1363
2300 reactions and 6 genes.

reaction | equation | compartment | EC | gene rule | PMID
R_translation_elongation_TU1G1R_478_llmg_0356 | 4 A_charged_in_tRNA_Ala_GCA_elongated + A_charged_in_tRNA_Ala_GCC_elongated + 2 A_charged_in_tRNA_Ala_GCG_elongated + 9 A_charged_in_tRNA_Ala_GCU_elongated + C_charged_in_tRNA_Cys_UGC_elongated + 2 C_charged_in_tRNA_Cys_UGU_elongated + 6 D_charged_in_tRNA_Asp_GAC_elongated + 12 D_charged_in_tRNA_Asp_GAU_elongated + 13 E_charged_in_tRNA_Glu_GAA_elongated + E_charged_in_tRNA_Glu_GAG_elongated + F_charged_in_tRNA_Phe_UUC_elongated + 8 F_charged_in_tRNA_Phe_UUU_elongated + 7 G_charged_in_tRNA_Gly_GGA_elongated + 3 G_charged_in_tRNA_Gly_GGG_elongated + 4 G_charged_in_tRNA_Gly_GGU_elongated + 6 H_charged_in_tRNA_His_CAU_elongated + I_charged_in_tRNA_Ile_AUA_elongated + 13 I_charged_in_tRNA_Ile_AUU_elongated + 12 K_charged_in_tRNA_Lys_AAA_elongated + 3 K_charged_in_tRNA_Lys_AAG_elongated + L_charged_in_tRNA_Leu_CUA_elongated + L_charged_in_tRNA_Leu_CUC_elongated + 8 L_charged_in_tRNA_Leu_CUU_elongated + 2 L_charged_in_tRNA_Leu_UUA_elongated + 2 L_charged_in_tRNA_Leu_UUG_elongated + charged_in_tRNA_Met_AUG_elongated + 2 N_charged_in_tRNA_Asn_AAU_elongated + 2 P_charged_in_tRNA_Pro_CCA_elongated + P_charged_in_tRNA_Pro_CCC_elongated + P_charged_in_tRNA_Pro_CCG_elongated + 4 P_charged_in_tRNA_Pro_CCU_elongated + 4 Q_charged_in_tRNA_Gln_CAA_elongated + Q_charged_in_tRNA_Gln_CAG_elongated + R_charged_in_tRNA_Arg_CGA_elongated + R_charged_in_tRNA_Arg_CGC_elongated + R_charged_in_tRNA_Arg_CGG_elongated + R_charged_in_tRNA_Arg_CGU_elongated + 2 S_charged_in_tRNA_Ser_AGC_elongated + S_charged_in_tRNA_Ser_AGU_elongated + 6 S_charged_in_tRNA_Ser_UCA_elongated + 3 S_charged_in_tRNA_Ser_UCU_elongated + 6 T_charged_in_tRNA_Thr_ACA_elongated + 2 T_charged_in_tRNA_Thr_ACU_elongated + 4 V_charged_in_tRNA_Val_GUA_elongated + V_charged_in_tRNA_Val_GUC_elongated + V_charged_in_tRNA_Val_GUG_elongated + 7 V_charged_in_tRNA_Val_GUU_elongated + 3 W_charged_in_tRNA_Trp_UGG_elongated + Y_charged_in_tRNA_Tyr_UAC_elongated + 6 Y_charged_in_tRNA_Tyr_UAU_elongated + TU1G1R_478_llmg_0356_initiated => 186 H2O + TU1G1R_478_llmg_0356_elongated | cytosol | - | ribosome_70S_c | -
R_translation_termination_TU1G1R_478_llmg_0356 | H2O + GTP C10H12N5O14P3 + TU1G1R_478_llmg_0356_elongated => H+ + Phosphate + GDP C10H12N5O11P2 + llmg_0356_nascent | cytosol | - | RFRrf_UAA_UAG_Enzyme_c | -
R_translation_elongation_TU1G1R_482_llmg_0358 | 18 A_charged_in_tRNA_Ala_GCA_elongated + 8 A_charged_in_tRNA_Ala_GCC_elongated + 10 A_charged_in_tRNA_Ala_GCG_elongated + 27 A_charged_in_tRNA_Ala_GCU_elongated + 9 D_charged_in_tRNA_Asp_GAC_elongated + 35 D_charged_in_tRNA_Asp_GAU_elongated + 19 E_charged_in_tRNA_Glu_GAA_elongated + 8 E_charged_in_tRNA_Glu_GAG_elongated + 8 F_charged_in_tRNA_Phe_UUC_elongated + 15 F_charged_in_tRNA_Phe_UUU_elongated + 30 G_charged_in_tRNA_Gly_GGA_elongated + 5 G_charged_in_tRNA_Gly_GGC_elongated + 11 G_charged_in_tRNA_Gly_GGG_elongated + 19 G_charged_in_tRNA_Gly_GGU_elongated + 3 H_charged_in_tRNA_His_CAC_elongated + 3 H_charged_in_tRNA_His_CAU_elongated + I_charged_in_tRNA_Ile_AUA_elongated + 8 I_charged_in_tRNA_Ile_AUC_elongated + 34 I_charged_in_tRNA_Ile_AUU_elongated + 48 K_charged_in_tRNA_Lys_AAA_elongated + 6 K_charged_in_tRNA_Lys_AAG_elongated + 9 L_charged_in_tRNA_Leu_CUA_elongated + 2 L_charged_in_tRNA_Leu_CUC_elongated + 2 L_charged_in_tRNA_Leu_CUG_elongated + 9 L_charged_in_tRNA_Leu_CUU_elongated + 22 L_charged_in_tRNA_Leu_UUA_elongated + 13 L_charged_in_tRNA_Leu_UUG_elongated + 15 charged_in_tRNA_Met_AUG_elongated + 11 N_charged_in_tRNA_Asn_AAC_elongated + 39 N_charged_in_tRNA_Asn_AAU_elongated + 13 P_charged_in_tRNA_Pro_CCA_elongated + 4 P_charged_in_tRNA_Pro_CCG_elongated + 7 P_charged_in_tRNA_Pro_CCU_elongated + 27 Q_charged_in_tRNA_Gln_CAA_elongated + 9 Q_charged_in_tRNA_Gln_CAG_elongated + 3 R_charged_in_tRNA_Arg_AGA_elongated + R_charged_in_tRNA_Arg_AGG_elongated + 2 R_charged_in_tRNA_Arg_CGA_elongated + 4 R_charged_in_tRNA_Arg_CGC_elongated + R_charged_in_tRNA_Arg_CGG_elongated + 6 R_charged_in_tRNA_Arg_CGU_elongated + 5 S_charged_in_tRNA_Ser_AGC_elongated + 15 S_charged_in_tRNA_Ser_AGU_elongated + 13 S_charged_in_tRNA_Ser_UCA_elongated + 2 S_charged_in_tRNA_Ser_UCC_elongated + 3 S_charged_in_tRNA_Ser_UCG_elongated + 15 S_charged_in_tRNA_Ser_UCU_elongated + 21 T_charged_in_tRNA_Thr_ACA_elongated + 4 T_charged_in_tRNA_Thr_ACC_elongated + 13 T_charged_in_tRNA_Thr_ACG_elongated + 28 T_charged_in_tRNA_Thr_ACU_elongated + 6 V_charged_in_tRNA_Val_GUA_elongated + 8 V_charged_in_tRNA_Val_GUC_elongated + 4 V_charged_in_tRNA_Val_GUG_elongated + 28 V_charged_in_tRNA_Val_GUU_elongated + 4 W_charged_in_tRNA_Trp_UGG_elongated + 5 Y_charged_in_tRNA_Tyr_UAC_elongated + 22 Y_charged_in_tRNA_Tyr_UAU_elongated + TU1G1R_482_llmg_0358_initiated => 720 H2O + TU1G1R_482_llmg_0358_elongated | cytosol | - | ribosome_70S_c | -
R_translation_termination_TU1G1R_482_llmg_0358 | H2O + GTP C10H12N5O14P3 + TU1G1R_482_llmg_0358_elongated => H+ + Phosphate + GDP C10H12N5O11P2 + llmg_0358_nascent | cytosol | - | RFRrf_UAA_UAG_Enzyme_c | -
R_translation_elongation_TU1G1R_486_llmg_0360 | 10 A_charged_in_tRNA_Ala_GCA_elongated + 5 A_charged_in_tRNA_Ala_GCC_elongated + 3 A_charged_in_tRNA_Ala_GCG_elongated + 14 A_charged_in_tRNA_Ala_GCU_elongated + 2 C_charged_in_tRNA_Cys_UGU_elongated + 5 D_charged_in_tRNA_Asp_GAC_elongated + 17 D_charged_in_tRNA_Asp_GAU_elongated + 26 E_charged_in_tRNA_Glu_GAA_elongated + 4 E_charged_in_tRNA_Glu_GAG_elongated + 4 F_charged_in_tRNA_Phe_UUC_elongated + 11 F_charged_in_tRNA_Phe_UUU_elongated + 7 G_charged_in_tRNA_Gly_GGA_elongated + 2 G_charged_in_tRNA_Gly_GGC_elongated + 2 G_charged_in_tRNA_Gly_GGG_elongated + 10 G_charged_in_tRNA_Gly_GGU_elongated + 3 H_charged_in_tRNA_His_CAU_elongated + 2 I_charged_in_tRNA_Ile_AUA_elongated + 4 I_charged_in_tRNA_Ile_AUC_elongated + 13 I_charged_in_tRNA_Ile_AUU_elongated + 21 K_charged_in_tRNA_Lys_AAA_elongated + 3 K_charged_in_tRNA_Lys_AAG_elongated + L_charged_in_tRNA_Leu_CUC_elongated + L_charged_in_tRNA_Leu_CUG_elongated + 4 L_charged_in_tRNA_Leu_CUU_elongated + 15 L_charged_in_tRNA_Leu_UUA_elongated + 10 L_charged_in_tRNA_Leu_UUG_elongated + 7 charged_in_tRNA_Met_AUG_elongated + 4 N_charged_in_tRNA_Asn_AAC_elongated + 12 N_charged_in_tRNA_Asn_AAU_elongated + 10 P_charged_in_tRNA_Pro_CCA_elongated + 5 P_charged_in_tRNA_Pro_CCU_elongated + 11 Q_charged_in_tRNA_Gln_CAA_elongated + 2 R_charged_in_tRNA_Arg_AGA_elongated + R_charged_in_tRNA_Arg_CGA_elongated + R_charged_in_tRNA_Arg_CGG_elongated + 6 R_charged_in_tRNA_Arg_CGU_elongated + 4 S_charged_in_tRNA_Ser_AGU_elongated + 11 S_charged_in_tRNA_Ser_UCA_elongated + 9 S_charged_in_tRNA_Ser_UCU_elongated + 6 T_charged_in_tRNA_Thr_ACA_elongated + 6 T_charged_in_tRNA_Thr_ACU_elongated + 3 V_charged_in_tRNA_Val_GUA_elongated + 8 V_charged_in_tRNA_Val_GUC_elongated + 10 V_charged_in_tRNA_Val_GUG_elongated + 14 V_charged_in_tRNA_Val_GUU_elongated + 2 W_charged_in_tRNA_Trp_UGG_elongated + 4 Y_charged_in_tRNA_Tyr_UAC_elongated + 13 Y_charged_in_tRNA_Tyr_UAU_elongated + TU1G1R_486_llmg_0360_initiated => 348 H2O + TU1G1R_486_llmg_0360_elongated | cytosol | - | ribosome_70S_c | -
R_translation_termination_TU1G1R_486_llmg_0360 | H2O + GTP C10H12N5O14P3 + TU1G1R_486_llmg_0360_elongated => H+ + Phosphate + GDP C10H12N5O11P2 + llmg_0360_nascent | cytosol | - | RFRrf_UAA_UAG_Enzyme_c | -
R_translation_elongation_TU1G1R_486_llmg_0361 | 12 A_charged_in_tRNA_Ala_GCA_elongated + 3 A_charged_in_tRNA_Ala_GCC_elongated + A_charged_in_tRNA_Ala_GCG_elongated + 22 A_charged_in_tRNA_Ala_GCU_elongated + 8 D_charged_in_tRNA_Asp_GAC_elongated + 19 D_charged_in_tRNA_Asp_GAU_elongated + 31 E_charged_in_tRNA_Glu_GAA_elongated + 5 E_charged_in_tRNA_Glu_GAG_elongated + 6 F_charged_in_tRNA_Phe_UUC_elongated + 11 F_charged_in_tRNA_Phe_UUU_elongated + 8 G_charged_in_tRNA_Gly_GGA_elongated + 5 G_charged_in_tRNA_Gly_GGC_elongated + G_charged_in_tRNA_Gly_GGG_elongated + 13 G_charged_in_tRNA_Gly_GGU_elongated + 4 H_charged_in_tRNA_His_CAC_elongated + 7 H_charged_in_tRNA_His_CAU_elongated + 2 I_charged_in_tRNA_Ile_AUA_elongated + 7 I_charged_in_tRNA_Ile_AUC_elongated + 26 I_charged_in_tRNA_Ile_AUU_elongated + 38 K_charged_in_tRNA_Lys_AAA_elongated + K_charged_in_tRNA_Lys_AAG_elongated + 4 L_charged_in_tRNA_Leu_CUA_elongated + 4 L_charged_in_tRNA_Leu_CUC_elongated + 7 L_charged_in_tRNA_Leu_CUG_elongated + 8 L_charged_in_tRNA_Leu_CUU_elongated + 18 L_charged_in_tRNA_Leu_UUA_elongated + 12 L_charged_in_tRNA_Leu_UUG_elongated + 12 charged_in_tRNA_Met_AUG_elongated + 3 N_charged_in_tRNA_Asn_AAC_elongated + 20 N_charged_in_tRNA_Asn_AAU_elongated + 9 P_charged_in_tRNA_Pro_CCA_elongated + P_charged_in_tRNA_Pro_CCC_elongated + 7 P_charged_in_tRNA_Pro_CCU_elongated + 11 Q_charged_in_tRNA_Gln_CAA_elongated + 2 R_charged_in_tRNA_Arg_AGA_elongated + 2 R_charged_in_tRNA_Arg_CGA_elongated + R_charged_in_tRNA_Arg_CGC_elongated + R_charged_in_tRNA_Arg_CGG_elongated + 3 R_charged_in_tRNA_Arg_CGU_elongated + 4 S_charged_in_tRNA_Ser_AGC_elongated + 3 S_charged_in_tRNA_Ser_AGU_elongated + 8 S_charged_in_tRNA_Ser_UCA_elongated + 3 S_charged_in_tRNA_Ser_UCG_elongated + 2 S_charged_in_tRNA_Ser_UCU_elongated + 15 T_charged_in_tRNA_Thr_ACA_elongated + 5 T_charged_in_tRNA_Thr_ACC_elongated + 2 T_charged_in_tRNA_Thr_ACG_elongated + 6 T_charged_in_tRNA_Thr_ACU_elongated + 2 V_charged_in_tRNA_Val_GUA_elongated + 4 V_charged_in_tRNA_Val_GUC_elongated + 2 V_charged_in_tRNA_Val_GUG_elongated + 13 V_charged_in_tRNA_Val_GUU_elongated + 2 W_charged_in_tRNA_Trp_UGG_elongated + Y_charged_in_tRNA_Tyr_UAC_elongated + 12 Y_charged_in_tRNA_Tyr_UAU_elongated + TU1G1R_486_llmg_0361_initiated => 439 H2O + TU1G1R_486_llmg_0361_elongated | cytosol | - | ribosome_70S_c | -
R_translation_termination_TU1G1R_486_llmg_0361 | H2O + GTP C10H12N5O14P3 + TU1G1R_486_llmg_0361_elongated => H+ + Phosphate + GDP C10H12N5O11P2 + llmg_0361_nascent | cytosol | - | RFRrf_UAA_UAG_Enzyme_c | -
R_translation_elongation_TU1G1R_488_llmg_0362 | 20 A_charged_in_tRNA_Ala_GCA_elongated + 12 A_charged_in_tRNA_Ala_GCC_elongated + 3 A_charged_in_tRNA_Ala_GCG_elongated + 22 A_charged_in_tRNA_Ala_GCU_elongated + C_charged_in_tRNA_Cys_UGU_elongated + 11 D_charged_in_tRNA_Asp_GAC_elongated + 28 D_charged_in_tRNA_Asp_GAU_elongated + 16 E_charged_in_tRNA_Glu_GAA_elongated + 5 E_charged_in_tRNA_Glu_GAG_elongated + 8 F_charged_in_tRNA_Phe_UUC_elongated + 14 F_charged_in_tRNA_Phe_UUU_elongated + 17 G_charged_in_tRNA_Gly_GGA_elongated + 4 G_charged_in_tRNA_Gly_GGC_elongated + 3 G_charged_in_tRNA_Gly_GGG_elongated + 13 G_charged_in_tRNA_Gly_GGU_elongated + 2 H_charged_in_tRNA_His_CAU_elongated + 3 I_charged_in_tRNA_Ile_AUC_elongated + 19 I_charged_in_tRNA_Ile_AUU_elongated + 46 K_charged_in_tRNA_Lys_AAA_elongated + 5 K_charged_in_tRNA_Lys_AAG_elongated + L_charged_in_tRNA_Leu_CUA_elongated + 8 L_charged_in_tRNA_Leu_CUC_elongated + 4 L_charged_in_tRNA_Leu_CUG_elongated + 13 L_charged_in_tRNA_Leu_CUU_elongated + 13 L_charged_in_tRNA_Leu_UUA_elongated + 12 L_charged_in_tRNA_Leu_UUG_elongated + 5 charged_in_tRNA_Met_AUG_elongated + 3 N_charged_in_tRNA_Asn_AAC_elongated + 27 N_charged_in_tRNA_Asn_AAU_elongated + 12 P_charged_in_tRNA_Pro_CCA_elongated + 3 P_charged_in_tRNA_Pro_CCC_elongated + 2 P_charged_in_tRNA_Pro_CCG_elongated + 4 P_charged_in_tRNA_Pro_CCU_elongated + 23 Q_charged_in_tRNA_Gln_CAA_elongated + 2 Q_charged_in_tRNA_Gln_CAG_elongated + 2 R_charged_in_tRNA_Arg_AGA_elongated + R_charged_in_tRNA_Arg_CGA_elongated + R_charged_in_tRNA_Arg_CGC_elongated + R_charged_in_tRNA_Arg_CGG_elongated + R_charged_in_tRNA_Arg_CGU_elongated + 2 S_charged_in_tRNA_Ser_AGC_elongated + 7 S_charged_in_tRNA_Ser_AGU_elongated + 25 S_charged_in_tRNA_Ser_UCA_elongated + 2 S_charged_in_tRNA_Ser_UCC_elongated + 3 S_charged_in_tRNA_Ser_UCG_elongated + 7 S_charged_in_tRNA_Ser_UCU_elongated + 27 T_charged_in_tRNA_Thr_ACA_elongated + 11 T_charged_in_tRNA_Thr_ACC_elongated + 5 T_charged_in_tRNA_Thr_ACG_elongated + 7 T_charged_in_tRNA_Thr_ACU_elongated + 3 V_charged_in_tRNA_Val_GUA_elongated + 8 V_charged_in_tRNA_Val_GUC_elongated + 3 V_charged_in_tRNA_Val_GUG_elongated + 13 V_charged_in_tRNA_Val_GUU_elongated + 5 W_charged_in_tRNA_Trp_UGG_elongated + 2 Y_charged_in_tRNA_Tyr_UAC_elongated + 29 Y_charged_in_tRNA_Tyr_UAU_elongated + TU1G1R_488_llmg_0362_initiated => 549 H2O + TU1G1R_488_llmg_0362_elongated | cytosol | - | ribosome_70S_c | -
R_translation_termination_TU1G1R_488_llmg_0362 | H2O + GTP C10H12N5O14P3 + TU1G1R_488_llmg_0362_elongated => H+ + Phosphate + GDP C10H12N5O11P2 + llmg_0362_nascent | cytosol | - | RFRrf_UAA_UAG_Enzyme_c | -
R_translation_elongation_TU1G1R_492_llmg_0364 | 5 A_charged_in_tRNA_Ala_GCA_elongated + 3 A_charged_in_tRNA_Ala_GCC_elongated + 3 A_charged_in_tRNA_Ala_GCG_elongated + 8 A_charged_in_tRNA_Ala_GCU_elongated + 2 D_charged_in_tRNA_Asp_GAC_elongated + 6 D_charged_in_tRNA_Asp_GAU_elongated + 6 E_charged_in_tRNA_Glu_GAA_elongated + 11 F_charged_in_tRNA_Phe_UUC_elongated + 9 F_charged_in_tRNA_Phe_UUU_elongated + 7 G_charged_in_tRNA_Gly_GGA_elongated + G_charged_in_tRNA_Gly_GGC_elongated + 5 G_charged_in_tRNA_Gly_GGG_elongated + 11 G_charged_in_tRNA_Gly_GGU_elongated + 3 H_charged_in_tRNA_His_CAU_elongated + I_charged_in_tRNA_Ile_AUA_elongated + 6 I_charged_in_tRNA_Ile_AUC_elongated + 23 I_charged_in_tRNA_Ile_AUU_elongated + 11 K_charged_in_tRNA_Lys_AAA_elongated + K_charged_in_tRNA_Lys_AAG_elongated + 4 L_charged_in_tRNA_Leu_CUA_elongated + 4 L_charged_in_tRNA_Leu_CUC_elongated + 4 L_charged_in_tRNA_Leu_CUG_elongated + 12 L_charged_in_tRNA_Leu_CUU_elongated + 5 L_charged_in_tRNA_Leu_UUA_elongated + 17 L_charged_in_tRNA_Leu_UUG_elongated + 14 charged_in_tRNA_Met_AUG_elongated + N_charged_in_tRNA_Asn_AAC_elongated + 7 N_charged_in_tRNA_Asn_AAU_elongated + 8 P_charged_in_tRNA_Pro_CCA_elongated + 2 P_charged_in_tRNA_Pro_CCC_elongated + 3 P_charged_in_tRNA_Pro_CCG_elongated + 4 P_charged_in_tRNA_Pro_CCU_elongated + 9 Q_charged_in_tRNA_Gln_CAA_elongated + Q_charged_in_tRNA_Gln_CAG_elongated + R_charged_in_tRNA_Arg_CGA_elongated + 9 R_charged_in_tRNA_Arg_CGU_elongated + 13 S_charged_in_tRNA_Ser_UCA_elongated + S_charged_in_tRNA_Ser_UCG_elongated + 5 S_charged_in_tRNA_Ser_UCU_elongated + 8 T_charged_in_tRNA_Thr_ACA_elongated + 2 T_charged_in_tRNA_Thr_ACC_elongated + 4 T_charged_in_tRNA_Thr_ACG_elongated + 8 T_charged_in_tRNA_Thr_ACU_elongated + 6 V_charged_in_tRNA_Val_GUA_elongated + 3 V_charged_in_tRNA_Val_GUC_elongated + 2 V_charged_in_tRNA_Val_GUG_elongated + 13 V_charged_in_tRNA_Val_GUU_elongated + 2 W_charged_in_tRNA_Trp_UGG_elongated + 2 Y_charged_in_tRNA_Tyr_UAC_elongated + 6 Y_charged_in_tRNA_Tyr_UAU_elongated + TU1G1R_492_llmg_0364_initiated => 302 H2O + TU1G1R_492_llmg_0364_elongated | cytosol | - | ribosome_70S_c | -
R_translation_termination_TU1G1R_492_llmg_0364 | H2O + GTP C10H12N5O14P3 + TU1G1R_492_llmg_0364_elongated => H+ + Phosphate + GDP C10H12N5O11P2 + llmg_0364_nascent | cytosol | - | RFRrf_UAA_UAG_Enzyme_c | -
R_translation_elongation_TU1G1R_492_llmg_0365 | 7 A_charged_in_tRNA_Ala_GCA_elongated + 6 A_charged_in_tRNA_Ala_GCC_elongated + 5 A_charged_in_tRNA_Ala_GCG_elongated + 10 A_charged_in_tRNA_Ala_GCU_elongated + 4 D_charged_in_tRNA_Asp_GAC_elongated + 13 D_charged_in_tRNA_Asp_GAU_elongated + 5 E_charged_in_tRNA_Glu_GAA_elongated + 3 E_charged_in_tRNA_Glu_GAG_elongated + 8 F_charged_in_tRNA_Phe_UUC_elongated + 11 F_charged_in_tRNA_Phe_UUU_elongated + 8 G_charged_in_tRNA_Gly_GGA_elongated + 2 G_charged_in_tRNA_Gly_GGC_elongated + 8 G_charged_in_tRNA_Gly_GGG_elongated + 8 G_charged_in_tRNA_Gly_GGU_elongated + H_charged_in_tRNA_His_CAU_elongated + 6 I_charged_in_tRNA_Ile_AUC_elongated + 28 I_charged_in_tRNA_Ile_AUU_elongated + 21 K_charged_in_tRNA_Lys_AAA_elongated + 2 K_charged_in_tRNA_Lys_AAG_elongated + 2 L_charged_in_tRNA_Leu_CUA_elongated + 5 L_charged_in_tRNA_Leu_CUC_elongated + 6 L_charged_in_tRNA_Leu_CUU_elongated + 10 L_charged_in_tRNA_Leu_UUA_elongated + 12 L_charged_in_tRNA_Leu_UUG_elongated + 10 charged_in_tRNA_Met_AUG_elongated + 3 N_charged_in_tRNA_Asn_AAC_elongated + 10 N_charged_in_tRNA_Asn_AAU_elongated + 10 P_charged_in_tRNA_Pro_CCA_elongated + P_charged_in_tRNA_Pro_CCC_elongated + 2 P_charged_in_tRNA_Pro_CCG_elongated + 3 P_charged_in_tRNA_Pro_CCU_elongated + 12 Q_charged_in_tRNA_Gln_CAA_elongated + R_charged_in_tRNA_Arg_AGA_elongated + R_charged_in_tRNA_Arg_AGG_elongated + 3 R_charged_in_tRNA_Arg_CGG_elongated + 6 R_charged_in_tRNA_Arg_CGU_elongated + S_charged_in_tRNA_Ser_AGC_elongated + 3 S_charged_in_tRNA_Ser_AGU_elongated + 16 S_charged_in_tRNA_Ser_UCA_elongated + 2 S_charged_in_tRNA_Ser_UCC_elongated + S_charged_in_tRNA_Ser_UCG_elongated + 5 S_charged_in_tRNA_Ser_UCU_elongated + 5 T_charged_in_tRNA_Thr_ACA_elongated + 4 T_charged_in_tRNA_Thr_ACC_elongated + 2 T_charged_in_tRNA_Thr_ACG_elongated + 3 T_charged_in_tRNA_Thr_ACU_elongated + 5 V_charged_in_tRNA_Val_GUA_elongated + 7 V_charged_in_tRNA_Val_GUC_elongated + 6 V_charged_in_tRNA_Val_GUG_elongated + 14 V_charged_in_tRNA_Val_GUU_elongated + 6 W_charged_in_tRNA_Trp_UGG_elongated + Y_charged_in_tRNA_Tyr_UAC_elongated + 8 Y_charged_in_tRNA_Tyr_UAU_elongated + TU1G1R_492_llmg_0365_initiated => 342 H2O + TU1G1R_492_llmg_0365_elongated | cytosol | - | ribosome_70S_c | -
R_translation_termination_TU1G1R_492_llmg_0365 | H2O + GTP C10H12N5O14P3 + TU1G1R_492_llmg_0365_elongated => H+ + Phosphate + GDP C10H12N5O11P2 + llmg_0365_nascent | cytosol | - | RFRrf_UAA_UAG_Enzyme_c | -
R_translation_elongation_TU1G1R_492_llmg_0366 | 10 A_charged_in_tRNA_Ala_GCA_elongated + 9 A_charged_in_tRNA_Ala_GCC_elongated + 5 A_charged_in_tRNA_Ala_GCG_elongated + 8 A_charged_in_tRNA_Ala_GCU_elongated + 5 D_charged_in_tRNA_Asp_GAC_elongated + 16 D_charged_in_tRNA_Asp_GAU_elongated + 27 E_charged_in_tRNA_Glu_GAA_elongated + 2 E_charged_in_tRNA_Glu_GAG_elongated + 3 F_charged_in_tRNA_Phe_UUC_elongated + 9 F_charged_in_tRNA_Phe_UUU_elongated + 11 G_charged_in_tRNA_Gly_GGA_elongated + G_charged_in_tRNA_Gly_GGC_elongated + 5 G_charged_in_tRNA_Gly_GGG_elongated + 5 G_charged_in_tRNA_Gly_GGU_elongated + 4 H_charged_in_tRNA_His_CAC_elongated + 6 H_charged_in_tRNA_His_CAU_elongated + 8 I_charged_in_tRNA_Ile_AUC_elongated + 16 I_charged_in_tRNA_Ile_AUU_elongated + 22 K_charged_in_tRNA_Lys_AAA_elongated + K_charged_in_tRNA_Lys_AAG_elongated + L_charged_in_tRNA_Leu_CUA_elongated + 7 L_charged_in_tRNA_Leu_CUU_elongated + 5 L_charged_in_tRNA_Leu_UUA_elongated + 18 L_charged_in_tRNA_Leu_UUG_elongated + 13 charged_in_tRNA_Met_AUG_elongated + 2 N_charged_in_tRNA_Asn_AAC_elongated + 12 N_charged_in_tRNA_Asn_AAU_elongated + 12 P_charged_in_tRNA_Pro_CCA_elongated + P_charged_in_tRNA_Pro_CCG_elongated + 9 P_charged_in_tRNA_Pro_CCU_elongated + 11 Q_charged_in_tRNA_Gln_CAA_elongated + Q_charged_in_tRNA_Gln_CAG_elongated + R_charged_in_tRNA_Arg_CGA_elongated + 2 R_charged_in_tRNA_Arg_CGC_elongated + 2 R_charged_in_tRNA_Arg_CGG_elongated + 8 R_charged_in_tRNA_Arg_CGU_elongated + 2 S_charged_in_tRNA_Ser_AGU_elongated + 6 S_charged_in_tRNA_Ser_UCA_elongated + S_charged_in_tRNA_Ser_UCC_elongated + S_charged_in_tRNA_Ser_UCG_elongated + 6 S_charged_in_tRNA_Ser_UCU_elongated + 5 T_charged_in_tRNA_Thr_ACA_elongated + 5 T_charged_in_tRNA_Thr_ACC_elongated + T_charged_in_tRNA_Thr_ACG_elongated + 7 T_charged_in_tRNA_Thr_ACU_elongated + 6 V_charged_in_tRNA_Val_GUA_elongated + 2 V_charged_in_tRNA_Val_GUC_elongated + V_charged_in_tRNA_Val_GUG_elongated + 14 V_charged_in_tRNA_Val_GUU_elongated + 6 W_charged_in_tRNA_Trp_UGG_elongated + 2 Y_charged_in_tRNA_Tyr_UAC_elongated + 5 Y_charged_in_tRNA_Tyr_UAU_elongated + TU1G1R_492_llmg_0366_initiated => 348 H2O + TU1G1R_492_llmg_0366_elongated | cytosol | - | ribosome_70S_c | -
R_translation_termination_TU1G1R_492_llmg_0366 | H2O + GTP C10H12N5O14P3 + TU1G1R_492_llmg_0366_elongated => H+ + Phosphate + GDP C10H12N5O11P2 + llmg_0366_nascent | cytosol | - | RFRrf_UAA_UAG_Enzyme_c | -
R_translation_elongation_TU1G1R_492_llmg_0367 | 9 A_charged_in_tRNA_Ala_GCA_elongated + 3 A_charged_in_tRNA_Ala_GCC_elongated + A_charged_in_tRNA_Ala_GCG_elongated + 8 A_charged_in_tRNA_Ala_GCU_elongated + 6 D_charged_in_tRNA_Asp_GAC_elongated + 12 D_charged_in_tRNA_Asp_GAU_elongated + 21 E_charged_in_tRNA_Glu_GAA_elongated + 5 E_charged_in_tRNA_Glu_GAG_elongated + F_charged_in_tRNA_Phe_UUC_elongated + 9 F_charged_in_tRNA_Phe_UUU_elongated + 10 G_charged_in_tRNA_Gly_GGA_elongated + 2 G_charged_in_tRNA_Gly_GGC_elongated + 5 G_charged_in_tRNA_Gly_GGG_elongated + 7 G_charged_in_tRNA_Gly_GGU_elongated + 7 H_charged_in_tRNA_His_CAU_elongated + I_charged_in_tRNA_Ile_AUA_elongated + 3 I_charged_in_tRNA_Ile_AUC_elongated + 19 I_charged_in_tRNA_Ile_AUU_elongated + 20 K_charged_in_tRNA_Lys_AAA_elongated + 2 K_charged_in_tRNA_Lys_AAG_elongated + 3 L_charged_in_tRNA_Leu_CUA_elongated + L_charged_in_tRNA_Leu_CUC_elongated + L_charged_in_tRNA_Leu_CUG_elongated + 8 L_charged_in_tRNA_Leu_CUU_elongated + 3 L_charged_in_tRNA_Leu_UUA_elongated + 13 L_charged_in_tRNA_Leu_UUG_elongated + 7 charged_in_tRNA_Met_AUG_elongated + 3 N_charged_in_tRNA_Asn_AAC_elongated + 11 N_charged_in_tRNA_Asn_AAU_elongated + 6 P_charged_in_tRNA_Pro_CCA_elongated + P_charged_in_tRNA_Pro_CCC_elongated + P_charged_in_tRNA_Pro_CCG_elongated + 5 P_charged_in_tRNA_Pro_CCU_elongated + 8 Q_charged_in_tRNA_Gln_CAA_elongated + 3 Q_charged_in_tRNA_Gln_CAG_elongated + R_charged_in_tRNA_Arg_AGA_elongated + 2 R_charged_in_tRNA_Arg_CGA_elongated + R_charged_in_tRNA_Arg_CGC_elongated + 3 R_charged_in_tRNA_Arg_CGG_elongated + 12 R_charged_in_tRNA_Arg_CGU_elongated + 2 S_charged_in_tRNA_Ser_AGU_elongated + 9 S_charged_in_tRNA_Ser_UCA_elongated + 2 S_charged_in_tRNA_Ser_UCG_elongated + 5 S_charged_in_tRNA_Ser_UCU_elongated + 6 T_charged_in_tRNA_Thr_ACA_elongated + T_charged_in_tRNA_Thr_ACC_elongated + 2 T_charged_in_tRNA_Thr_ACG_elongated + 7 T_charged_in_tRNA_Thr_ACU_elongated + 4 V_charged_in_tRNA_Val_GUA_elongated + 3 V_charged_in_tRNA_Val_GUC_elongated + 3 V_charged_in_tRNA_Val_GUG_elongated + 13 V_charged_in_tRNA_Val_GUU_elongated + W_charged_in_tRNA_Trp_UGG_elongated + 5 Y_charged_in_tRNA_Tyr_UAC_elongated + 5 Y_charged_in_tRNA_Tyr_UAU_elongated + TU1G1R_492_llmg_0367_initiated => 312 H2O + TU1G1R_492_llmg_0367_elongated | cytosol | - | ribosome_70S_c | -
R_translation_termination_TU1G1R_492_llmg_0367 | H2O + GTP C10H12N5O14P3 + TU1G1R_492_llmg_0367_elongated => H+ + Phosphate + GDP C10H12N5O11P2 + llmg_0367_nascent | cytosol | - | RFRrf_UAA_UAG_Enzyme_c | -
R_translation_elongation_TU1G1R_494_llmg_0368 | 6 A_charged_in_tRNA_Ala_GCA_elongated + 6 A_charged_in_tRNA_Ala_GCC_elongated + 6 A_charged_in_tRNA_Ala_GCG_elongated + 11 A_charged_in_tRNA_Ala_GCU_elongated + 11 D_charged_in_tRNA_Asp_GAC_elongated + 24 D_charged_in_tRNA_Asp_GAU_elongated + 45 E_charged_in_tRNA_Glu_GAA_elongated + 4 E_charged_in_tRNA_Glu_GAG_elongated + 16 F_charged_in_tRNA_Phe_UUC_elongated + 22 F_charged_in_tRNA_Phe_UUU_elongated + 14 G_charged_in_tRNA_Gly_GGA_elongated + 4 G_charged_in_tRNA_Gly_GGC_elongated + 10 G_charged_in_tRNA_Gly_GGG_elongated + 9 G_charged_in_tRNA_Gly_GGU_elongated + 3 H_charged_in_tRNA_His_CAC_elongated + 5 H_charged_in_tRNA_His_CAU_elongated + 2 I_charged_in_tRNA_Ile_AUA_elongated + 8 I_charged_in_tRNA_Ile_AUC_elongated + 19 I_charged_in_tRNA_Ile_AUU_elongated + 34 K_charged_in_tRNA_Lys_AAA_elongated + 2 K_charged_in_tRNA_Lys_AAG_elongated + L_charged_in_tRNA_Leu_CUA_elongated + 2 L_charged_in_tRNA_Leu_CUC_elongated + 12 L_charged_in_tRNA_Leu_CUU_elongated + 11 L_charged_in_tRNA_Leu_UUA_elongated + 12 L_charged_in_tRNA_Leu_UUG_elongated + 18 charged_in_tRNA_Met_AUG_elongated + 2 N_charged_in_tRNA_Asn_AAC_elongated + 16 N_charged_in_tRNA_Asn_AAU_elongated + 14 P_charged_in_tRNA_Pro_CCA_elongated + 3 P_charged_in_tRNA_Pro_CCG_elongated + 5 P_charged_in_tRNA_Pro_CCU_elongated + 18 Q_charged_in_tRNA_Gln_CAA_elongated + 4 Q_charged_in_tRNA_Gln_CAG_elongated + 5 R_charged_in_tRNA_Arg_CGA_elongated + 4 R_charged_in_tRNA_Arg_CGC_elongated + 3 R_charged_in_tRNA_Arg_CGG_elongated + 16 R_charged_in_tRNA_Arg_CGU_elongated + 7 S_charged_in_tRNA_Ser_AGU_elongated + 10 S_charged_in_tRNA_Ser_UCA_elongated + S_charged_in_tRNA_Ser_UCC_elongated + 2 S_charged_in_tRNA_Ser_UCG_elongated + 7 S_charged_in_tRNA_Ser_UCU_elongated + 10 T_charged_in_tRNA_Thr_ACA_elongated + 2 T_charged_in_tRNA_Thr_ACC_elongated + 13 T_charged_in_tRNA_Thr_ACG_elongated + 10 T_charged_in_tRNA_Thr_ACU_elongated + 7 V_charged_in_tRNA_Val_GUA_elongated + 8 V_charged_in_tRNA_Val_GUC_elongated + 6 V_charged_in_tRNA_Val_GUG_elongated + 17 V_charged_in_tRNA_Val_GUU_elongated + 4 W_charged_in_tRNA_Trp_UGG_elongated + 2 Y_charged_in_tRNA_Tyr_UAC_elongated + 9 Y_charged_in_tRNA_Tyr_UAU_elongated + TU1G1R_494_llmg_0368_initiated => 522 H2O + TU1G1R_494_llmg_0368_elongated | cytosol | - | ribosome_70S_c | -
R_translation_termination_TU1G1R_494_llmg_0368 | H2O + GTP C10H12N5O14P3 + TU1G1R_494_llmg_0368_elongated => H+ + Phosphate + GDP C10H12N5O11P2 + llmg_0368_nascent | cytosol | - | RFRrf_UAA_UAG_Enzyme_c | -
R_translation_elongation_TU1G1R_496_llmg_0369 | 12 A_charged_in_tRNA_Ala_GCA_elongated + 8 A_charged_in_tRNA_Ala_GCC_elongated + 5 A_charged_in_tRNA_Ala_GCG_elongated + 13 A_charged_in_tRNA_Ala_GCU_elongated + 18 D_charged_in_tRNA_Asp_GAC_elongated + 24 D_charged_in_tRNA_Asp_GAU_elongated + 42 E_charged_in_tRNA_Glu_GAA_elongated + 2 E_charged_in_tRNA_Glu_GAG_elongated + 8 F_charged_in_tRNA_Phe_UUC_elongated + 12 F_charged_in_tRNA_Phe_UUU_elongated + 22 G_charged_in_tRNA_Gly_GGA_elongated + 13 G_charged_in_tRNA_Gly_GGC_elongated + 2 G_charged_in_tRNA_Gly_GGG_elongated + 23 G_charged_in_tRNA_Gly_GGU_elongated + 4 H_charged_in_tRNA_His_CAC_elongated + 3 H_charged_in_tRNA_His_CAU_elongated + 9 I_charged_in_tRNA_Ile_AUC_elongated + 20 I_charged_in_tRNA_Ile_AUU_elongated + 55 K_charged_in_tRNA_Lys_AAA_elongated + 2 K_charged_in_tRNA_Lys_AAG_elongated + 2 L_charged_in_tRNA_Leu_CUC_elongated + L_charged_in_tRNA_Leu_CUG_elongated + 23 L_charged_in_tRNA_Leu_CUU_elongated + 6 L_charged_in_tRNA_Leu_UUA_elongated + 16 L_charged_in_tRNA_Leu_UUG_elongated + 10 charged_in_tRNA_Met_AUG_elongated + 7 N_charged_in_tRNA_Asn_AAC_elongated + 10 N_charged_in_tRNA_Asn_AAU_elongated + 10 P_charged_in_tRNA_Pro_CCA_elongated + 6 P_charged_in_tRNA_Pro_CCU_elongated + 19 Q_charged_in_tRNA_Gln_CAA_elongated + 7 R_charged_in_tRNA_Arg_CGC_elongated + 41 R_charged_in_tRNA_Arg_CGU_elongated + 3 S_charged_in_tRNA_Ser_AGC_elongated + 2 S_charged_in_tRNA_Ser_AGU_elongated + 11 S_charged_in_tRNA_Ser_UCA_elongated + 3 S_charged_in_tRNA_Ser_UCU_elongated + 18 T_charged_in_tRNA_Thr_ACA_elongated + 3 T_charged_in_tRNA_Thr_ACC_elongated + 10 T_charged_in_tRNA_Thr_ACU_elongated + 6 V_charged_in_tRNA_Val_GUA_elongated + V_charged_in_tRNA_Val_GUC_elongated + 3 V_charged_in_tRNA_Val_GUG_elongated + 21 V_charged_in_tRNA_Val_GUU_elongated + W_charged_in_tRNA_Trp_UGG_elongated + 10 Y_charged_in_tRNA_Tyr_UAC_elongated + 3 Y_charged_in_tRNA_Tyr_UAU_elongated + TU1G1R_496_llmg_0369_initiated => 550 H2O + TU1G1R_496_llmg_0369_elongated | cytosol | - | ribosome_70S_c | -
R_translation_termination_TU1G1R_496_llmg_0369 | H2O + GTP C10H12N5O14P3 + TU1G1R_496_llmg_0369_elongated => H+ + Phosphate + GDP C10H12N5O11P2 + llmg_0369_nascent | cytosol | - | RFRrf_UAA_UAG_Enzyme_c | -
R_translation_elongation_TU1G1R_498_llmg_0371 | 3 A_charged_in_tRNA_Ala_GCA_elongated + A_charged_in_tRNA_Ala_GCC_elongated + 2 A_charged_in_tRNA_Ala_GCG_elongated + 7 A_charged_in_tRNA_Ala_GCU_elongated + C_charged_in_tRNA_Cys_UGU_elongated + 7 D_charged_in_tRNA_Asp_GAC_elongated + 16 D_charged_in_tRNA_Asp_GAU_elongated + 24 E_charged_in_tRNA_Glu_GAA_elongated + 3 F_charged_in_tRNA_Phe_UUC_elongated + 8 F_charged_in_tRNA_Phe_UUU_elongated + 5 G_charged_in_tRNA_Gly_GGA_elongated + 3 G_charged_in_tRNA_Gly_GGC_elongated + 3 G_charged_in_tRNA_Gly_GGG_elongated + 7 G_charged_in_tRNA_Gly_GGU_elongated + 3 H_charged_in_tRNA_His_CAC_elongated + 4 H_charged_in_tRNA_His_CAU_elongated + 5 I_charged_in_tRNA_Ile_AUC_elongated + 26 I_charged_in_tRNA_Ile_AUU_elongated + 22 K_charged_in_tRNA_Lys_AAA_elongated + 2 K_charged_in_tRNA_Lys_AAG_elongated + 2 L_charged_in_tRNA_Leu_CUC_elongated + 4 L_charged_in_tRNA_Leu_CUU_elongated + 5 L_charged_in_tRNA_Leu_UUA_elongated + 7 L_charged_in_tRNA_Leu_UUG_elongated + 15 charged_in_tRNA_Met_AUG_elongated + 2 N_charged_in_tRNA_Asn_AAC_elongated + 11 N_charged_in_tRNA_Asn_AAU_elongated + 7 P_charged_in_tRNA_Pro_CCA_elongated + P_charged_in_tRNA_Pro_CCG_elongated + 4 P_charged_in_tRNA_Pro_CCU_elongated + 11 Q_charged_in_tRNA_Gln_CAA_elongated + 2 R_charged_in_tRNA_Arg_AGA_elongated + R_charged_in_tRNA_Arg_CGA_elongated + 4 R_charged_in_tRNA_Arg_CGC_elongated + 11 R_charged_in_tRNA_Arg_CGU_elongated + S_charged_in_tRNA_Ser_AGC_elongated + 8 S_charged_in_tRNA_Ser_UCA_elongated + 4 S_charged_in_tRNA_Ser_UCU_elongated + 7 T_charged_in_tRNA_Thr_ACA_elongated + T_charged_in_tRNA_Thr_ACC_elongated + 2 T_charged_in_tRNA_Thr_ACG_elongated + 10 T_charged_in_tRNA_Thr_ACU_elongated + V_charged_in_tRNA_Val_GUA_elongated + 6 V_charged_in_tRNA_Val_GUC_elongated + 2 V_charged_in_tRNA_Val_GUG_elongated + 12 V_charged_in_tRNA_Val_GUU_elongated + 2 W_charged_in_tRNA_Trp_UGG_elongated + 2 Y_charged_in_tRNA_Tyr_UAC_elongated + 5 Y_charged_in_tRNA_Tyr_UAU_elongated + TU1G1R_498_llmg_0371_initiated => 302 H2O + TU1G1R_498_llmg_0371_elongated | cytosol | - | ribosome_70S_c | -
R_translation_termination_TU1G1R_498_llmg_0371 | H2O + GTP C10H12N5O14P3 + TU1G1R_498_llmg_0371_elongated => H+ + Phosphate + GDP C10H12N5O11P2 + llmg_0371_nascent | cytosol | - | RFRrf_UAA_UAG_Enzyme_c | -
R_translation_elongation_TU1G1R_500_llmg_0372 | 8 A_charged_in_tRNA_Ala_GCA_elongated + 6 A_charged_in_tRNA_Ala_GCC_elongated + 6 A_charged_in_tRNA_Ala_GCG_elongated + 19 A_charged_in_tRNA_Ala_GCU_elongated + 2 C_charged_in_tRNA_Cys_UGC_elongated + 6 C_charged_in_tRNA_Cys_UGU_elongated + 14 D_charged_in_tRNA_Asp_GAC_elongated + 25 D_charged_in_tRNA_Asp_GAU_elongated + 43 E_charged_in_tRNA_Glu_GAA_elongated + 6 E_charged_in_tRNA_Glu_GAG_elongated + 4 F_charged_in_tRNA_Phe_UUC_elongated + 29 F_charged_in_tRNA_Phe_UUU_elongated + 13 G_charged_in_tRNA_Gly_GGA_elongated + 3 G_charged_in_tRNA_Gly_GGC_elongated + 6 G_charged_in_tRNA_Gly_GGG_elongated + 13 G_charged_in_tRNA_Gly_GGU_elongated + 13 H_charged_in_tRNA_His_CAU_elongated + I_charged_in_tRNA_Ile_AUA_elongated + 7 I_charged_in_tRNA_Ile_AUC_elongated + 20 I_charged_in_tRNA_Ile_AUU_elongated + 25 K_charged_in_tRNA_Lys_AAA_elongated + 8 K_charged_in_tRNA_Lys_AAG_elongated + 2 L_charged_in_tRNA_Leu_CUA_elongated + 2 L_charged_in_tRNA_Leu_CUC_elongated + 5 L_charged_in_tRNA_Leu_CUG_elongated + 12 L_charged_in_tRNA_Leu_CUU_elongated + 14 L_charged_in_tRNA_Leu_UUA_elongated + 16 L_charged_in_tRNA_Leu_UUG_elongated + 16 charged_in_tRNA_Met_AUG_elongated + 2 N_charged_in_tRNA_Asn_AAC_elongated + 11 N_charged_in_tRNA_Asn_AAU_elongated + 14 P_charged_in_tRNA_Pro_CCA_elongated + 2 P_charged_in_tRNA_Pro_CCC_elongated + P_charged_in_tRNA_Pro_CCG_elongated + 4 P_charged_in_tRNA_Pro_CCU_elongated + 4 Q_charged_in_tRNA_Gln_CAA_elongated + Q_charged_in_tRNA_Gln_CAG_elongated + 3 R_charged_in_tRNA_Arg_AGA_elongated + 3 R_charged_in_tRNA_Arg_CGA_elongated + 4 R_charged_in_tRNA_Arg_CGC_elongated + 5 R_charged_in_tRNA_Arg_CGG_elongated + 11 R_charged_in_tRNA_Arg_CGU_elongated + 3 S_charged_in_tRNA_Ser_AGC_elongated + 2 S_charged_in_tRNA_Ser_AGU_elongated + 12 S_charged_in_tRNA_Ser_UCA_elongated + 4 S_charged_in_tRNA_Ser_UCC_elongated + 10 S_charged_in_tRNA_Ser_UCU_elongated + 8 T_charged_in_tRNA_Thr_ACA_elongated + 6 T_charged_in_tRNA_Thr_ACC_elongated + 7 T_charged_in_tRNA_Thr_ACG_elongated + 9 T_charged_in_tRNA_Thr_ACU_elongated + 3 V_charged_in_tRNA_Val_GUA_elongated + 6 V_charged_in_tRNA_Val_GUC_elongated + 4 V_charged_in_tRNA_Val_GUG_elongated + 15 V_charged_in_tRNA_Val_GUU_elongated + 5 W_charged_in_tRNA_Trp_UGG_elongated + 26 Y_charged_in_tRNA_Tyr_UAU_elongated + TU1G1R_500_llmg_0372_initiated => 529 H2O + TU1G1R_500_llmg_0372_elongated | cytosol | - | ribosome_70S_c | -
R_translation_termination_TU1G1R_500_llmg_0372 | H2O + GTP C10H12N5O14P3 + TU1G1R_500_llmg_0372_elongated => H+ + Phosphate + GDP C10H12N5O11P2 + llmg_0372_nascent | cytosol | - | RFRrf_UAA_UAG_Enzyme_c | -
R_translation_elongation_TU1G1R_506_llmg_0375 | 4 A_charged_in_tRNA_Ala_GCA_elongated + 10 A_charged_in_tRNA_Ala_GCC_elongated + 6 A_charged_in_tRNA_Ala_GCG_elongated + 15 A_charged_in_tRNA_Ala_GCU_elongated + C_charged_in_tRNA_Cys_UGC_elongated + 2 D_charged_in_tRNA_Asp_GAC_elongated + 11 D_charged_in_tRNA_Asp_GAU_elongated + 8 E_charged_in_tRNA_Glu_GAA_elongated + 3 E_charged_in_tRNA_Glu_GAG_elongated + 13 F_charged_in_tRNA_Phe_UUC_elongated + 33 F_charged_in_tRNA_Phe_UUU_elongated + 13 G_charged_in_tRNA_Gly_GGA_elongated + 3 G_charged_in_tRNA_Gly_GGC_elongated + 2 G_charged_in_tRNA_Gly_GGG_elongated + 8 G_charged_in_tRNA_Gly_GGU_elongated + H_charged_in_tRNA_His_CAC_elongated + 5 H_charged_in_tRNA_His_CAU_elongated + 4 I_charged_in_tRNA_Ile_AUA_elongated + 13 I_charged_in_tRNA_Ile_AUC_elongated + 40 I_charged_in_tRNA_Ile_AUU_elongated + 20 K_charged_in_tRNA_Lys_AAA_elongated + K_charged_in_tRNA_Lys_AAG_elongated + 8 L_charged_in_tRNA_Leu_CUA_elongated + 3 L_charged_in_tRNA_Leu_CUC_elongated + 3 L_charged_in_tRNA_Leu_CUG_elongated + 12 L_charged_in_tRNA_Leu_CUU_elongated + 20 L_charged_in_tRNA_Leu_UUA_elongated + 9 L_charged_in_tRNA_Leu_UUG_elongated + 13 charged_in_tRNA_Met_AUG_elongated + 5 N_charged_in_tRNA_Asn_AAC_elongated + 15 N_charged_in_tRNA_Asn_AAU_elongated + 10 P_charged_in_tRNA_Pro_CCA_elongated + P_charged_in_tRNA_Pro_CCC_elongated + 2 P_charged_in_tRNA_Pro_CCG_elongated + 8 P_charged_in_tRNA_Pro_CCU_elongated + 9 Q_charged_in_tRNA_Gln_CAA_elongated + 3 Q_charged_in_tRNA_Gln_CAG_elongated + 3 R_charged_in_tRNA_Arg_AGA_elongated + 2 R_charged_in_tRNA_Arg_AGG_elongated + 3 R_charged_in_tRNA_Arg_CGA_elongated + R_charged_in_tRNA_Arg_CGC_elongated + R_charged_in_tRNA_Arg_CGU_elongated + 2 S_charged_in_tRNA_Ser_AGC_elongated + 6 S_charged_in_tRNA_Ser_AGU_elongated + 9 S_charged_in_tRNA_Ser_UCA_elongated + 3 S_charged_in_tRNA_Ser_UCC_elongated + 2 S_charged_in_tRNA_Ser_UCG_elongated + 9 S_charged_in_tRNA_Ser_UCU_elongated + 9 T_charged_in_tRNA_Thr_ACA_elongated + 5 T_charged_in_tRNA_Thr_ACC_elongated + 5 T_charged_in_tRNA_Thr_ACG_elongated + 13 T_charged_in_tRNA_Thr_ACU_elongated + 4 V_charged_in_tRNA_Val_GUA_elongated + 10 V_charged_in_tRNA_Val_GUC_elongated + V_charged_in_tRNA_Val_GUG_elongated + 13 V_charged_in_tRNA_Val_GUU_elongated + 7 W_charged_in_tRNA_Trp_UGG_elongated + 2 Y_charged_in_tRNA_Tyr_UAC_elongated + 12 Y_charged_in_tRNA_Tyr_UAU_elongated + TU1G1R_506_llmg_0375_initiated => 459 H2O + TU1G1R_506_llmg_0375_elongated | cytosol | - | ribosome_70S_c | -
R_translation_termination_TU1G1R_506_llmg_0375 | H2O + GTP C10H12N5O14P3 + TU1G1R_506_llmg_0375_elongated => H+ + Phosphate + GDP C10H12N5O11P2 + llmg_0375_nascent | cytosol | - | RFRrf_UAA_UAG_Enzyme_c | -
R_translation_elongation_TU1G1R_508_llmg_0376 | 15 A_charged_in_tRNA_Ala_GCA_elongated + 12 A_charged_in_tRNA_Ala_GCC_elongated + 2 A_charged_in_tRNA_Ala_GCG_elongated + 19 A_charged_in_tRNA_Ala_GCU_elongated + 2 C_charged_in_tRNA_Cys_UGU_elongated + 5 D_charged_in_tRNA_Asp_GAC_elongated + 4 D_charged_in_tRNA_Asp_GAU_elongated + 9 E_charged_in_tRNA_Glu_GAA_elongated + 16 F_charged_in_tRNA_Phe_UUC_elongated + 27 F_charged_in_tRNA_Phe_UUU_elongated + 12 G_charged_in_tRNA_Gly_GGA_elongated + 4 G_charged_in_tRNA_Gly_GGC_elongated + 3 G_charged_in_tRNA_Gly_GGG_elongated + 8 G_charged_in_tRNA_Gly_GGU_elongated + H_charged_in_tRNA_His_CAC_elongated + 8 H_charged_in_tRNA_His_CAU_elongated + I_charged_in_tRNA_Ile_AUA_elongated + 13 I_charged_in_tRNA_Ile_AUC_elongated + 34 I_charged_in_tRNA_Ile_AUU_elongated + 15 K_charged_in_tRNA_Lys_AAA_elongated + 4 K_charged_in_tRNA_Lys_AAG_elongated + 4 L_charged_in_tRNA_Leu_CUA_elongated + 10 L_charged_in_tRNA_Leu_CUC_elongated + L_charged_in_tRNA_Leu_CUG_elongated + 17 L_charged_in_tRNA_Leu_CUU_elongated + 13 L_charged_in_tRNA_Leu_UUA_elongated + 7 L_charged_in_tRNA_Leu_UUG_elongated + 13 charged_in_tRNA_Met_AUG_elongated + 4 N_charged_in_tRNA_Asn_AAC_elongated + 20 N_charged_in_tRNA_Asn_AAU_elongated + 6 P_charged_in_tRNA_Pro_CCA_elongated + P_charged_in_tRNA_Pro_CCC_elongated + P_charged_in_tRNA_Pro_CCG_elongated + 10 P_charged_in_tRNA_Pro_CCU_elongated + 12 Q_charged_in_tRNA_Gln_CAA_elongated + 3 Q_charged_in_tRNA_Gln_CAG_elongated + 3 R_charged_in_tRNA_Arg_AGA_elongated + R_charged_in_tRNA_Arg_AGG_elongated + R_charged_in_tRNA_Arg_CGC_elongated + R_charged_in_tRNA_Arg_CGG_elongated + 3 R_charged_in_tRNA_Arg_CGU_elongated + S_charged_in_tRNA_Ser_AGC_elongated + 5 S_charged_in_tRNA_Ser_AGU_elongated + 4 S_charged_in_tRNA_Ser_UCA_elongated + 2 S_charged_in_tRNA_Ser_UCC_elongated + 2 S_charged_in_tRNA_Ser_UCG_elongated + 11 S_charged_in_tRNA_Ser_UCU_elongated + 7 T_charged_in_tRNA_Thr_ACA_elongated + 8 T_charged_in_tRNA_Thr_ACC_elongated + 5 T_charged_in_tRNA_Thr_ACG_elongated + 14 T_charged_in_tRNA_Thr_ACU_elongated + 5 V_charged_in_tRNA_Val_GUA_elongated + 7 V_charged_in_tRNA_Val_GUC_elongated + 4 V_charged_in_tRNA_Val_GUG_elongated + 10 V_charged_in_tRNA_Val_GUU_elongated + 10 W_charged_in_tRNA_Trp_UGG_elongated + 6 Y_charged_in_tRNA_Tyr_UAC_elongated + 12 Y_charged_in_tRNA_Tyr_UAU_elongated + TU1G1R_508_llmg_0376_initiated => 458 H2O + TU1G1R_508_llmg_0376_elongated | cytosol | - | ribosome_70S_c | -
R_translation_termination_TU1G1R_508_llmg_0376 | H2O + GTP C10H12N5O14P3 + TU1G1R_508_llmg_0376_elongated => H+ + Phosphate + GDP C10H12N5O11P2 + llmg_0376_nascent | cytosol | - | RFRrf_UAA_UAG_Enzyme_c | -